One subsystem of SRR9220547.asm1 (Gibbons-Lab/2021_microbiome_course_data), a genome-scale metabolic model of an organism or community that the file does not name: 7 reactions and 5 genes.
The model file names no subsystems; reactions are grouped by the subsystem or pathway that their identifiers have in BiGG, VMH, KEGG or MetaCyc, so a group may be only a fragment of its pathway.

reaction | equation | compartment | EC | gene rule | PMID
Adenylate kinase (d form) | DAMP + DATP ⇌ 2 DADP | cytosol | - | k141_1552_24 | -
ADPglucose diphosphatase | ADPglucose + H2O → AMP + D-Glucose 1-phosphate + 2 H+ | cytosol | 3.6.1.13, 3.6.1.21, 3.6.1.9 | k141_1321_12 | -
Adenylate kinase | CMP + CTP ⇌ 2 CDP | cytosol | - | k141_1552_24 | -
Adenylate kinase | CTP + DCMP ⇌ CDP + DCDP | cytosol | - | k141_1552_24 | -
Nucleoside-diphosphatase (dUDP) | DUDP + H2O → DUMP + H+ + Phosphate | cytosol | 3.6.1.23 | k141_512_2 | -
Nucleoside-diphosphate kinase (ATP dIDP) | ATP + DIDP; 2'-deoxyinosine-5'-diphosphate(3-) ⇌ ADP + DITP(4-) | cytosol | 2.7.4.6 | k141_1438_11 | -
Sulfate adenylyltransferase | ATP + H+ + Sulfate → Adenosine 5'-phosphosulfate + Diphosphate | cytosol | 2.7.7.4 | k141_309_109 | -

Genes: k141_1552_24, k141_1321_12, k141_512_2, k141_1438_11, k141_309_109

Subsystem: Nucleotides